Gut microbiome atlas model msp_1331: Retinol metabolism
Organism: Hafnia paralvei (metagenomic species pangenome msp_1331)
4 reactions.
The model file names no subsystems; reactions are grouped by the subsystem or pathway that their identifiers have in BiGG, VMH, KEGG or MetaCyc, so a group may be only a fragment of its pathway.

reaction | equation | compartment | EC | gene rule | PMID
rxn01530: Retinol:NAD+ oxidoreductase | NADH + H+ + Retinal → NAD + Retinol | cytosol | 1.1.1.105, 1.1.1.1 | - | -
rxn01531: Retinal:oxygen oxidoreductase | H2O + O2 + Retinal → H2O2 + H+ + Tretin M | cytosol | 1.2.3.11 | - | -
rxn11890: retinol: NADP+ oxidoreductase | NADPH + H+ + Retinal → NADP + Retinol | cytosol | 1.1.1.-, 1.1.1.300 | - | -
rxn11895: retinal:oxygen oxidoreductase | H2O + O2 + 9-cis-Retinal → H2O2 + H+ + 9-cis-Retinoic acid | cytosol | 1.2.3.11 | - | -